Ligilactobacillus_salivarius_MAG_01_testmultiplegenomes (TheMEMOLab/SalmonMicrobialGenomeAtlas_SMGA): Glycerolipid metabolism
Organism: Ligilactobacillus salivarius
3 reactions and 4 genes.
The model file names no subsystems; reactions are grouped by the subsystem or pathway that their identifiers have in BiGG, VMH, KEGG or MetaCyc, so a group may be only a fragment of its pathway.

1. ATP glycerol 3 phosphotransferase, EC 2.7.1.30
   ATP + Glycerol => H+ + ADP + Glycerol 3-phosphate  (cytosol)
   Genes: Ligilactobacillus_salivarius_MAG_01__testmultiplegenomes.RAST.CDS.1008

2. glycerol NAD plus 2 oxidoreductase, EC 1.1.1.6
   NAD+ + Glycerol <=> H+ + NADH + Dihydroxyacetone  (cytosol)
   Genes: Ligilactobacillus_salivarius_MAG_01__testmultiplegenomes.RAST.CDS.1290

3. Glycerol NAD plus oxidoreductase, EC 1.1.1.-, 1.1.1.1, 1.1.1.21
   NAD+ + Glycerol <=> H+ + NADH + D-Glyceraldehyde  (cytosol)
   Genes: Ligilactobacillus_salivarius_MAG_01__testmultiplegenomes.RAST.CDS.1092 or Ligilactobacillus_salivarius_MAG_01__testmultiplegenomes.RAST.CDS.1329

Genes: Ligilactobacillus_salivarius_MAG_01__testmultiplegenomes.RAST.CDS.1008, Ligilactobacillus_salivarius_MAG_01__testmultiplegenomes.RAST.CDS.1290, Ligilactobacillus_salivarius_MAG_01__testmultiplegenomes.RAST.CDS.1092, Ligilactobacillus_salivarius_MAG_01__testmultiplegenomes.RAST.CDS.1329